One subsystem of KBase model GCF_000006945.2, a genome-scale metabolic model of Salmonella enterica subsp. enterica serovar Typhimurium str. LT2: 9 reactions and 9 genes.
The model file names no subsystems; reactions are grouped by the subsystem or pathway that their identifiers have in BiGG, VMH, KEGG or MetaCyc, so a group may be only a fragment of its pathway.

reaction | equation | compartment | EC | gene rule | PMID
(S)-2-Aceto-2-hydroxybutanoate:NADP+ oxidoreductase (isomerizing) | 2-Aceto-2-hydroxybutanoate <=> (R)-3-Hydroxy-3-methyl-2-oxopentanoate | cytosol | 1.1.1.86, 5.4.99.3 | ilvC | -
(R)-2,3-Dihydroxy-3-methylpentanoate:NADP+ oxidoreductase (isomerizing) | NADP + 2,3-Dihydroxy-3-methylvalerate <=> NADPH + H+ + (R)-3-Hydroxy-3-methyl-2-oxopentanoate | cytosol | 1.1.1.86 | ilvC | -
L-Valine:pyruvate aminotransferase | Pyruvate + L-Valine <=> L-Alanine + 3-Methyl-2-oxobutanoate | cytosol | 2.6.1.66 | avtA | -
acetyl-CoA:3-methyl-2-oxobutanoate C-acetyltransferase (thioester-hydrolysing, carboxymethyl-forming) | H2O + Acetyl-CoA + 3-Methyl-2-oxobutanoate => CoA + H+ + 2-Isopropylmalate | cytosol | 2.3.3.13, 4.1.3.12 | leuA | -
2-Isopropylmalate hydro-lyase | 2-Isopropylmalate <=> H2O + 2-Isopropylmaleate | cytosol | 4.2.1.33 | (STM0330 and leuD) or (leuC and STM0329) or (STM0329 and leuC and STM0330 and leuD) | -
3-Isopropylmalate hydro-lyase | 3-Isopropylmalate <=> H2O + 2-Isopropylmaleate | cytosol | 4.2.1.33 | (STM0330 and leuD) or (STM0329 and leuC) or (STM0329 and leuC and STM0330 and leuD) | -
3-Isopropylmalate:NAD+ oxidoreductase | NAD + 3-Isopropylmalate <=> NADH + H+ + 2-isopropyl-3-oxosuccinate | cytosol | 1.1.1.85 | leuB | -
(R)-2,3-Dihydroxy-3-methylpentanoate hydro-lyase | 2,3-Dihydroxy-3-methylvalerate => H2O + 3MOP | cytosol | 4.2.1.9 | ilvD | -
(R)-2,3-Dihydroxy-3-methylbutanoate:NADP+ oxidoreductase (isomerizing) | NADP + 2,3-Dihydroxy-isovalerate <=> NADPH + H+ + 2-Oxo-3-hydroxyisovalerate | cytosol | 1.1.1.86 | ilvC | -

Genes: leuA, ilvC, avtA, STM0330, leuD, STM0329, leuC, leuB, ilvD

Subsystem: Valine, leucine and isoleucine biosynthesis